One subsystem of AGORA2 Bifidobacterium catenulatum DSM 16992, a genome-scale metabolic model of Bifidobacterium catenulatum DSM 16992, version 2.01: 18 reactions and 3 genes.

- L-alanyl-L-aspartate + H2O <=> L-alanine + L-aspartate in the cytosol. Hydrolysis of L-alanyl-L-aspartate (EC 3.4.11.23), encoded by 566552.4.peg.1191 or 566552.4.peg.318 or (566552.4.peg.318 and 566552.4.peg.987). MetaNetX MNXR63966.
- L-alanyl-L-glutamine + H2O <=> L-alanine + L-glutamine in the cytosol. Hydrolysis of L-alanyl-L-glutamine (EC 3.4.11.23), encoded by 566552.4.peg.1191 or 566552.4.peg.318 or (566552.4.peg.318 and 566552.4.peg.987). MetaNetX MNXR63967.
- L-alanyl-L-glutamate + H2O <=> L-alanine + L-glutamate in the cytosol. Hydrolysis of L-alanyl-L-glutamate (EC 3.4.11.23), encoded by 566552.4.peg.1191 or 566552.4.peg.318 or (566552.4.peg.318 and 566552.4.peg.987). MetaNetX MNXR46338.
- L-alanylglycine + H2O <=> L-alanine + Glycine in the cytosol. Hydrolysis of L-alanylglycine (EC 3.4.11.23), encoded by 566552.4.peg.1191 or 566552.4.peg.318 or (566552.4.peg.318 and 566552.4.peg.987). MetaNetX MNXR63968.
- L-alanyl-L-histidine + H2O <=> L-alanine + L-histidine in the cytosol. Hydrolysis of L-alanyl-L-histidine (EC 3.4.11.23), encoded by 566552.4.peg.1191 or 566552.4.peg.318 or (566552.4.peg.318 and 566552.4.peg.987). MetaNetX MNXR63969.
- L-alanyl-L-leucine + H2O <=> L-alanine + L-leucine in the cytosol. Hydrolysis of L-alanyl-L-leucine (EC 3.4.11.23), encoded by 566552.4.peg.1191 or 566552.4.peg.318 or (566552.4.peg.318 and 566552.4.peg.987). MetaNetX MNXR14387.
- L-alanyl-L-threonine + H2O <=> L-alanine + L-threonine in the cytosol. Hydrolysis of L-alanyl-L-threonine (EC 3.4.11.23), encoded by 566552.4.peg.1191 or 566552.4.peg.318 or (566552.4.peg.318 and 566552.4.peg.987). MetaNetX MNXR80879.
- H2O + L-methionyl-L-alanine <=> L-alanine + L-methionine in the cytosol. Hydrolysis of L-methionyl-L-alanine (EC 3.4.11.23), encoded by 566552.4.peg.1191 or 566552.4.peg.318 or (566552.4.peg.318 and 566552.4.peg.987). MetaNetX MNXR80876.
- Glycyl-L-methionine + H2O <=> Glycine + L-methionine in the cytosol. Hydrolysis of Glycyl-L-methionine (EC 3.4.11.23), encoded by 566552.4.peg.1191 or 566552.4.peg.318 or (566552.4.peg.318 and 566552.4.peg.987). MetaNetX MNXR63965.
- Glycyl-L-asparagine + H2O <=> L-asparagine + Glycine in the cytosol. Hydrolysis of Glycyl-L-asparagine (EC 3.4.11.23), encoded by 566552.4.peg.1191 or 566552.4.peg.318 or (566552.4.peg.318 and 566552.4.peg.987). MetaNetX MNXR63971.
- Glycyl-L-aspartate + H2O <=> L-aspartate + Glycine in the cytosol. Hydrolysis of Glycyl-L-aspartate (EC 3.4.11.23), encoded by 566552.4.peg.1191 or 566552.4.peg.318 or (566552.4.peg.318 and 566552.4.peg.987). MetaNetX MNXR63975.
- Glycyl-L-glutamine + H2O <=> L-glutamine + Glycine in the cytosol. Hydrolysis of Glycyl-L-glutamine (EC 3.4.11.23), encoded by 566552.4.peg.1191 or 566552.4.peg.318 or (566552.4.peg.318 and 566552.4.peg.987). MetaNetX MNXR63972.
- Glycyl-L-glutamate + H2O <=> L-glutamate + Glycine in the cytosol. Hydrolysis of Glycyl-L-glutamate (EC 3.4.11.23), encoded by 566552.4.peg.1191 or 566552.4.peg.318 or (566552.4.peg.318 and 566552.4.peg.987). MetaNetX MNXR63973.
- Glycylleucine + H2O <=> Glycine + L-leucine in the cytosol. Hydrolysis of Glycylleucine (EC 3.4.11.2), encoded by 566552.4.peg.1191 or 566552.4.peg.318 or (566552.4.peg.318 and 566552.4.peg.987). MetaNetX MNXR100349.
- Glycylphenylalanine + H2O <=> Glycine + L-phenylalanine in the cytosol. Hydrolysis of Glycylphenylalanine (EC 3.4.11.2), encoded by 566552.4.peg.1191 or 566552.4.peg.318 or (566552.4.peg.318 and 566552.4.peg.987). MetaNetX MNXR100357.
- Glycylproline + H2O <=> Glycine + L-proline in the cytosol. Hydrolysis of Prolylglycine (EC 3.4.13.18), encoded by 566552.4.peg.1191 or 566552.4.peg.318 or (566552.4.peg.318 and 566552.4.peg.987). MetaNetX MNXR100360.
- Glycyl-L-tyrosine + H2O <=> Glycine + L-tyrosine in the cytosol. Hydrolysis of Glycyl-L-tyrosine (EC 3.4.11.23), encoded by 566552.4.peg.1191 or 566552.4.peg.318 or (566552.4.peg.318 and 566552.4.peg.987). MetaNetX MNXR29607.
- Gly-Cys + H2O => L-cysteine + Glycine in the cytosol. Gly-Cys aminopeptidase, encoded by 566552.4.peg.1191 or 566552.4.peg.318 or (566552.4.peg.318 and 566552.4.peg.987). MetaNetX MNXR29604.

Subsystem: Peptide metabolism